One subsystem of Lactobacillus paralimentarius DSM 13961 = JCM 10707 (Tjmoutinho/Lactobacillus), a genome-scale metabolic model of Companilactobacillus paralimentarius: 11 reactions and 19 genes.
The model file names no subsystems; reactions are grouped by the subsystem or pathway that their identifiers have in BiGG, VMH, KEGG or MetaCyc, so a group may be only a fragment of its pathway.

- Phosphate + TRHL <=> D-Glucose + beta-D-Glucose 1-phosphate in the cytosol. alpha,alpha-Trehalose:orthophosphate beta-D-glucosyltransferase (EC 2.4.1.64), encoded by (1423765_._4_._peg_._1163 or 1423765_._4_._peg_._2192 or 1423765_._4_._peg_._917) and (1423765_._4_._peg_._1163 or 1423765_._4_._peg_._917).
- Phosphate + Maltose <=> D-Glucose + beta-D-Glucose 1-phosphate in the cytosol. Maltose:phosphate 1-beta-D-glucosyltransferase (EC 2.4.1.8), encoded by (1423765_._4_._peg_._1163 or 1423765_._4_._peg_._2192 or 1423765_._4_._peg_._917) and (1423765_._4_._peg_._1163 or 1423765_._4_._peg_._917).
- H2O + Trehalose 6-phosphate <=> D-Glucose + D-glucose-6-phosphate in the cytosol. alpha,alpha-Trehalose-6-phosphate phosphoglucohydrolase (EC 3.2.1.122, 3.2.1.93), encoded by 1423765_._4_._peg_._356.
- H2O + Amylotriose <=> D-Glucose + Maltose in the cytosol. Maltodextrin glucosidase (maltotriose) (EC 2.4.1.8, 3.2.1.20), encoded by 1423765_._4_._peg_._107 or 1423765_._4_._peg_._2201 or 1423765_._4_._peg_._812 or 1423765_._4_._peg_._813.
- H2O + TRHL <=> 2 D-Glucose in the cytosol. alpha,alpha-Trehalose glucohydrolase (EC 3.2.1.28), encoded by 1423765_._4_._peg_._1175.
- H2O + Maltose => 2 D-Glucose in the cytosol. maltose glucohydrolase (EC 3.2.1.20), encoded by (1423765_._4_._peg_._107 or 1423765_._4_._peg_._2201 or 1423765_._4_._peg_._812 or 1423765_._4_._peg_._813) or 1423765_._4_._peg_._2193 or 1423765_._4_._peg_._1838.
- beta-D-Glucose 1-phosphate <=> beta-D-Glucose 6-phosphate in the cytosol. beta-D-Glucose 1-phosphate 1,6-phosphomutase (EC 5.4.2.6), encoded by 1423765_._4_._peg_._2191 or 1423765_._4_._peg_._2191.
- H2O + CELB => 2 beta-D-Glucose in the cytosol. cellobiose glucohydrolase (EC 3.2.1.21), encoded by 1423765_._4_._peg_._1172 or 1423765_._4_._peg_._1840 or 1423765_._4_._peg_._1943 or 1423765_._4_._peg_._366 or 1423765_._4_._peg_._423.
- H+ + Glucose-1-phosphate + 1,3-Bisphospho-D-glycerate <=> 3-Phosphoglycerate + alpha-D-glucose-1,6-biphosphate in the cytosol. 3-phospho-D-glyceroyl-phosphate:alpha-D-glucose-1-phosphate 6-phosphotransferase (EC 2.7.1.106), encoded by 1423765_._4_._peg_._1077.
- H2O + maltose-6-phosphate => D-Glucose + D-glucose-6-phosphate in the cytosol. Maltose-6'-phosphate 6-phosphoglucohydrolase (EC 3.2.1.122), encoded by 1423765_._4_._peg_._1822.
- H2O + CELB => 2 D-Glucose in the cytosol. cellobiose glucohydrolase (EC 3.2.1.21, 3.2.1.74), encoded by 1423765_._4_._peg_._1172 or 1423765_._4_._peg_._1840 or 1423765_._4_._peg_._1943 or 1423765_._4_._peg_._366 or 1423765_._4_._peg_._423.

Subsystem: Starch and sucrose metabolism